One subsystem of 37734.92 (emmamglass/PATHGENN), a genome-scale metabolic model of Enterococcus casseliflavus: 13 reactions and 12 genes.
The model file names no subsystems; reactions are grouped by the subsystem or pathway that their identifiers have in BiGG, VMH, KEGG or MetaCyc, so a group may be only a fragment of its pathway.
The model names genes by KEGG entries, such as ega:AL523_04750. These are probably homologs, not this organism's own genes.

- 4--cytidine5-diphospho-2-C-methyl-D-erythritol + ATP ⇌ 2-phospho-4--cytidine5-diphospho-2-C-methyl-D-erythritol + ADP + H+ in the cytosol. Cdp-Me Kinase (EC 2.7.1.148), encoded by ega:AL523_04750.
- Mevalonic acid + 2 NAD + CoA ⇌ HMG-CoA + 2 NADH + 2 H+ in the cytosol. Hydroxymethylglutaryl-Coa Reductase (EC 1.1.1.88), encoded by ega:AL523_18160.
- 1-Hydroxy-2-methyl-2-butenyl 4-diphosphate + NADH + H+ → H2O + NAD + DMAPP in the cytosol. (E)-4-hydroxy-3-methylbut-2-en-1-yl diphosphate reductase (EC 1.17.1.2), encoded by sth:STH1670.
- DMAPP + Isopentenyldiphosphate → PPi + H+ + Geranyldiphosphate in the cytosol. (2E,6E)-farnesyl diphosphate synthetase (EC 2.5.1.1), encoded by ega:AL523_15220.
- Geranyldiphosphate + Isopentenyldiphosphate → PPi + H+ + Farnesyldiphosphate in the cytosol. (2E,6E)-farnesyl diphosphate synthase (EC 2.5.1.10), encoded by ega:AL523_15220.
- 4 Isopentenyldiphosphate + Farnesyldiphosphate → all-trans-Heptaprenyl diphosphate + 4 PPi + 4 H+ in the cytosol. Heppp Synthase (EC 2.5.1.30), encoded by ega:AL523_05445 or ega:AL523_04610 or sth:STH903 or ecas:ECBG_03000.
- Isopentenyldiphosphate + Farnesyldiphosphate → Geranylgeranyl diphosphate + PPi + H+ in the cytosol. Trans,Trans-Farnesyl-Diphosphate:Isopentenyl-Diphosphate Farnesyltranstransferase (EC 2.5.1.29), encoded by ega:AL523_15220.
- Isopentenyldiphosphate ⇌ DMAPP in the cytosol. Isopentenylpyrophosphate Isomerase (EC 5.3.3.2), encoded by ecas:ECBG_02453.
- NADPH + H+ + 1-Hydroxy-2-methyl-2-butenyl 4-diphosphate → H2O + NADP + Isopentenyldiphosphate in the cytosol. (E)-4-hydroxy-3-methylbut-2-en-1-yl diphosphate reductase (EC 1.17.1.2), encoded by sth:STH1670.
- trans,trans,cis-Geranylgeranyl diphosphate + 7 Isopentenyldiphosphate → 7 PPi + 7 H+ + Bactoprenyl diphosphate in the cytosol. Di-Trans,Poly-Cis-Decaprenyl-Diphosphate:Isopentenyl-Diphosphate (EC 2.5.1.31), encoded by ega:AL523_10480.
- ATP + Mevalonic acid → 5-phosphomevalonate + ADP + H+ in the cytosol. ATP:(R)-mevalonate 5-phosphotransferase (EC 2.7.1.36), no gene assigned.
- 5-phosphomevalonate + ATP + H+ ⇌ ADP + 5-diphosphomevalonate in the cytosol. Atp:(R)-5-Phosphomevalonate Phosphotransferase (EC 2.7.4.2), encoded by ega:AL523_02355.
- 5-diphosphomevalonate + ATP → Isopentenyldiphosphate + ADP + Phosphate + CO2 in the cytosol. Atp:(R)-5-Diphosphomevalonate Carboxy-Lyase (Adding Atp; Isopentenyl-Diphosphate-Forming) (EC 4.1.1.33), encoded by ecas:ECBG_02455.

Subsystem: Terpenoid backbone biosynthesis